Folate Metabolism in Propionibacterium namnetense NTS 31307302
Subsystem of EMBL GEMs Propionibacterium namnetense NTS 31307302, a genome-scale metabolic model of Propionibacterium namnetense NTS 31307302. It holds 12 reactions and 10 genes.
The model file names no subsystems; reactions are grouped by the subsystem or pathway that their identifiers have in BiGG, VMH, KEGG or MetaCyc, so a group may be only a fragment of its pathway.

- Nicotinamide adenine dinucleotide phosphate - reduced + Folate -> 7,8-Dihydrofolate + Nicotinamide adenine dinucleotide phosphate in the cytosol. Folate reductase (EC 1.5.1.3), encoded by WP_002549281.1.
- Glycolaldehyde + H2O + Nicotinamide adenine dinucleotide -> Glycolate + 2 H+ + Nicotinamide adenine dinucleotide - reduced in the cytosol. Glycolaldehyde dehydrogenase (EC 1.2.1.21), no gene assigned.
- ATP + 2 Amino 4 hydroxy 6 hydroxymethyl 7 8 dihydropteridine -> AMP + H+ + 2 Amino 4 hydroxy 6 hydroxymethyl 7 8 dihydropteridine diphosphate in the cytosol. 2-amino-4-hydroxy-6-hydroxymethyldihydropteridine diphosphokinase, encoded by WP_082863961.1.
- 4-Aminobenzoate + 2 Amino 4 hydroxy 6 hydroxymethyl 7 8 dihydropteridine diphosphate -> Dihydropteroate + Diphosphate in the cytosol. Dihydropteroate synthase (EC 2.5.1.15), encoded by WP_063810809.1.
- 5-Formyltetrahydrofolate + H+ -> H2O + 5,10-Methenyltetrahydrofolate in the cytosol. Aminomethyltransferase (EC 2.1.2.10), encoded by WP_063811075.1 or WP_082863978.1.
- H2O + 5,10-Methenyltetrahydrofolate <-> 10-Formyltetrahydrofolate + H+ in the cytosol. Methenyltetrahydrofolate cyclohydrolase (EC 3.5.4.9), encoded by WP_063810927.1 or WP_063811529.1.
- 10-Formyltetrahydrofolate + H2O -> Formate + H+ + 5,6,7,8-Tetrahydrofolate in the cytosol. Formyltetrahydrofolate deformylase (EC 3.5.1.10), encoded by WP_063811525.1.
- ATP + Formate + 5,6,7,8-Tetrahydrofolate -> 10-Formyltetrahydrofolate + ADP + Phosphate in the cytosol. Formate-tetrahydrofolate ligase (EC 6.3.4.3), encoded by WP_063810927.1.
- Glycine + Nicotinamide adenine dinucleotide + 5,6,7,8-Tetrahydrofolate -> CO2 + 5,10-Methylenetetrahydrofolate + Nicotinamide adenine dinucleotide - reduced + Ammonium in the cytosol. Glycine Cleavage System (EC 2.1.2.10), encoded by WP_002548549.1.
- 5,10-Methylenetetrahydrofolate + Nicotinamide adenine dinucleotide phosphate <-> 5,10-Methenyltetrahydrofolate + Nicotinamide adenine dinucleotide phosphate - reduced in the cytosol. Methylenetetrahydrofolate dehydrogenase (NADP) (EC 1.5.1.5), encoded by WP_063811529.1.
- H2O + 5,10-Methenyltetrahydrofolate -> 5-Formyltetrahydrofolate + H+ in the cytosol. Tetrahydrofolate aminomethyltransferase (EC 2.1.2.10), encoded by WP_002549536.1.
- 5,10-Methylenetetrahydrofolate + Nicotinamide adenine dinucleotide -> 5,10-Methenyltetrahydrofolate + Nicotinamide adenine dinucleotide - reduced in the cytosol. Methylenetetrahydrofolate dehydrogenase  NAD (EC 1.5.1.15), encoded by WP_063811529.1.

Genes: WP_063810809.1, WP_002549281.1, WP_063811075.1, WP_082863978.1, WP_063811525.1, WP_063810927.1, WP_002548549.1, WP_082863961.1, WP_063811529.1, WP_002549536.1